2-Oxocarboxylic acid metabolism - Klebsiella pneumoniae subsp. pneumoniae 1084 (serotype K1)
KEGG pathway kpp01210
Organism: Klebsiella pneumoniae subsp. pneumoniae 1084 (serotype K1) (Prokaryotes > Bacteria > Enterobacteria > Klebsiella)
The steps and any description are KEGG's general ones. This genome's genes are matched to them by orthology.
Class: Pathway map

2-Oxocarboxylic acids, also called 2-oxo acids and alpha-keto acids, are the most elementary set of metabolites that includes pyruvate (2-oxopropanoate), 2-oxobutanoate, oxaloacetate (2-oxosuccinate) and 2-oxoglutarate. This diagram illustrates the architecture of chain extension and modification reaction modules for 2-oxocarboxylic acids. The chain extension module RM001 is a tricarboxylic pathway where acetyl-CoA derived carbon is used to extend the chain length by one. The chain modification modules RM002 (including RM032) and RM033, together with a reductive amination step (RC00006 or RC00036), generate basic and branched-chain amino acids, respectively. The modification module RM030 is used in the biosynthesis of glucosinolates, a class of plant secondary metabolites, for conversion to oxime followed by addition of thio-glucose moiety. Furthermore, the chain extension from 2-oxoadipate to 2-oxosuberate is followed by coenzyme B biosynthesis in methonogenic archaea.

## Valine/isoleucine biosynthesis, pyruvate => valine / 2-oxobutanoate => isoleucine (module M00019, complete in this genome)
(1) Pyruvate => (S)-2-Acetolactate. (S)-2-Acetolactate + CO2 <=> 2 Pyruvate (R00226, EC 2.2.1.6). Catalysed by acetolactate synthase I/II/III large subunit: A79E_0033, A79E_1011, A79E_2191, A79E_4219, A79E_4922; acetolactate synthase I/III small subunit: A79E_0034, A79E_4218; acetolactate synthase II small subunit: A79E_4921.
(2) (S)-2-Acetolactate <=> 3-Hydroxy-3-methyl-2-oxobutanoic acid (R05071, EC 1.1.1.86). Catalysed by ketol-acid reductoisomerase: A79E_4916.
(3) 3-Hydroxy-3-methyl-2-oxobutanoic acid => (R)-2,3-Dihydroxy-3-methylbutanoate. (R)-2,3-Dihydroxy-3-methylbutanoate + NADP+ <=> 3-Hydroxy-3-methyl-2-oxobutanoic acid + NADPH + H+ (R04440, EC 1.1.1.86). Catalysed by ketol-acid reductoisomerase: A79E_4916.
  Alternative to steps 2-3: (S)-2-Acetolactate => (R)-2,3-Dihydroxy-3-methylbutanoate. (R)-2,3-Dihydroxy-3-methylbutanoate + NADP+ <=> (S)-2-Acetolactate + NADPH + H+ (R04439, EC 1.1.1.86). Catalysed by ketol-acid reductoisomerase: A79E_4916.
(4) (R)-2,3-Dihydroxy-3-methylbutanoate => 3-Methyl-2-oxobutanoic acid. (R)-2,3-Dihydroxy-3-methylbutanoate <=> 3-Methyl-2-oxobutanoic acid + H2O (R04441, EC 4.2.1.9). Catalysed by dihydroxy-acid dehydratase: A79E_4919.
(5) 3-Methyl-2-oxobutanoic acid <=> L-Valine. L-Valine + 2-Oxoglutarate <=> 3-Methyl-2-oxobutanoic acid + L-Glutamate (R01214, EC 2.6.1.42). Catalysed by branched-chain amino acid aminotransferase: A79E_4920.
(6) New starting compound: 2-Oxobutanoate => (S)-2-Aceto-2-hydroxybutanoate. Pyruvate + 2-Oxobutanoate <=> (S)-2-Aceto-2-hydroxybutanoate + CO2 (R08648, EC 2.2.1.6). Catalysed by acetolactate synthase I/II/III large subunit: A79E_0033, A79E_1011, A79E_2191, A79E_4219, A79E_4922; acetolactate synthase I/III small subunit: A79E_0034, A79E_4218; acetolactate synthase II small subunit: A79E_4921.
(7) (S)-2-Aceto-2-hydroxybutanoate <=> (R)-3-Hydroxy-3-methyl-2-oxopentanoate (R05069, EC 1.1.1.86). Catalysed by ketol-acid reductoisomerase: A79E_4916.
(8) (R)-3-Hydroxy-3-methyl-2-oxopentanoate => (R)-2,3-Dihydroxy-3-methylpentanoate. (R)-2,3-Dihydroxy-3-methylpentanoate + NADP+ <=> (R)-3-Hydroxy-3-methyl-2-oxopentanoate + NADPH + H+ (R05068, EC 1.1.1.86). Catalysed by ketol-acid reductoisomerase: A79E_4916.
(9) (R)-2,3-Dihydroxy-3-methylpentanoate => (S)-3-Methyl-2-oxopentanoic acid. (R)-2,3-Dihydroxy-3-methylpentanoate <=> (S)-3-Methyl-2-oxopentanoic acid + H2O (R05070, EC 4.2.1.9). Catalysed by dihydroxy-acid dehydratase: A79E_4919.
(10) (S)-3-Methyl-2-oxopentanoic acid <=> L-Isoleucine. L-Isoleucine + 2-Oxoglutarate <=> (S)-3-Methyl-2-oxopentanoic acid + L-Glutamate (R02199, EC 2.6.1.42). Catalysed by branched-chain amino acid aminotransferase: A79E_4920.

## Citrate cycle, first carbon oxidation, oxaloacetate => 2-oxoglutarate (module M00010, complete in this genome)
(1) Oxaloacetate + Acetyl-CoA => Citrate. Citrate + CoA <=> Acetyl-CoA + H2O + Oxaloacetate (R00351, EC 2.3.3.1). Catalysed by citrate synthase: A79E_3509, A79E_3770.
(2) Citrate => Isocitrate. Citrate <=> cis-Aconitate + H2O (R01325, EC 4.2.1.3). Catalysed by aconitate hydratase: A79E_2908; aconitate hydratase 2 / 2-methylisocitrate dehydratase: A79E_4174. Then: Isocitrate <=> cis-Aconitate + H2O (R01900, EC 4.2.1.3). Catalysed by aconitate hydratase: A79E_2908; aconitate hydratase 2 / 2-methylisocitrate dehydratase: A79E_4174. Alternatively: Citrate <=> Isocitrate (R01324, EC 4.2.1.3). Catalysed by aconitate hydratase: A79E_2908; aconitate hydratase 2 / 2-methylisocitrate dehydratase: A79E_4174.
(3) Isocitrate => 2-Oxoglutarate. Isocitrate + NADP+ <=> Oxalosuccinate + NADPH + H+ (R01899, EC 1.1.1.42). Catalysed by isocitrate dehydrogenase: A79E_3084. Then: Oxalosuccinate <=> 2-Oxoglutarate + CO2 (R00268, EC 1.1.1.42). Catalysed by isocitrate dehydrogenase: A79E_3084. Alternatively: Isocitrate + NADP+ <=> 2-Oxoglutarate + CO2 + NADPH + H+ (R00267, EC 1.1.1.42). Catalysed by isocitrate dehydrogenase: A79E_3084.

## Ornithine biosynthesis, glutamate => ornithine (module M00028, complete in this genome)
(1) L-Glutamate => N-Acetyl-L-glutamate. Acetyl-CoA + L-Glutamate <=> CoA + N-Acetyl-L-glutamate (R00259, EC 2.3.1.1). Catalysed by amino-acid N-acetyltransferase: A79E_0884.
(2) N-Acetyl-L-glutamate => N-Acetyl-L-glutamate 5-phosphate. ATP + N-Acetyl-L-glutamate <=> ADP + N-Acetyl-L-glutamate 5-phosphate (R02649, EC 2.7.2.8). Catalysed by acetylglutamate kinase: A79E_4940.
(3) N-Acetyl-L-glutamate 5-phosphate => N-Acetyl-L-glutamate 5-semialdehyde. N-Acetyl-L-glutamate 5-semialdehyde + Orthophosphate + NADP+ <=> N-Acetyl-L-glutamate 5-phosphate + NADPH + H+ (R03443, EC 1.2.1.38). Catalysed by N-acetyl-gamma-glutamyl-phosphate reductase: A79E_4941.
(4) N-Acetyl-L-glutamate 5-semialdehyde => N-Acetylornithine. N-Acetylornithine + 2-Oxoglutarate <=> N-Acetyl-L-glutamate 5-semialdehyde + L-Glutamate (R02283, EC 2.6.1.11). Catalysed by acetylornithine/N-succinyldiaminopimelate aminotransferase: A79E_0366.
(5) N-Acetylornithine => L-Ornithine. N-Acetylornithine + H2O <=> Acetate + L-Ornithine (R00669, EC 3.5.1.16). Catalysed by acetylornithine deacetylase: A79E_4942.

## Leucine biosynthesis, 2-oxoisovalerate => 2-oxoisocaproate (module M00432, complete in this genome)
(1) 3-Methyl-2-oxobutanoic acid + Acetyl-CoA => alpha-Isopropylmalate. alpha-Isopropylmalate + CoA <=> Acetyl-CoA + 3-Methyl-2-oxobutanoic acid + H2O (R01213, EC 2.3.3.13). Catalysed by 2-isopropylmalate synthase: A79E_1081, A79E_4221.
(2) alpha-Isopropylmalate => (2R,3S)-3-Isopropylmalate. alpha-Isopropylmalate <=> 2-Isopropylmaleate + H2O (R03968, EC 4.2.1.33). Catalysed by 3-isopropylmalate/(R)-2-methylmalate dehydratase large subunit: A79E_4223; 3-isopropylmalate/(R)-2-methylmalate dehydratase small subunit: A79E_4224. Then: (2R,3S)-3-Isopropylmalate <=> 2-Isopropylmaleate + H2O (R04001, EC 4.2.1.33). Catalysed by 3-isopropylmalate/(R)-2-methylmalate dehydratase large subunit: A79E_4223; 3-isopropylmalate/(R)-2-methylmalate dehydratase small subunit: A79E_4224.
(3) (2R,3S)-3-Isopropylmalate => 4-Methyl-2-oxopentanoate. (2R,3S)-3-Isopropylmalate + NAD+ <=> (2S)-2-Isopropyl-3-oxosuccinate + NADH + H+ (R04426, EC 1.1.1.85). Catalysed by 3-isopropylmalate dehydrogenase: A79E_4222. Then: 4-Methyl-2-oxopentanoate + CO2 <=> (2S)-2-Isopropyl-3-oxosuccinate (R01652). Non-enzymatic.

## Pyruvate oxidation, pyruvate => acetyl-CoA (module M00307, complete in this genome)
(1) Pyruvate + Thiamin diphosphate => 2-(alpha-Hydroxyethyl)thiamine diphosphate. Pyruvate + Thiamin diphosphate <=> 2-(alpha-Hydroxyethyl)thiamine diphosphate + CO2 (R00014, EC 1.2.4.1, 2.2.1.6). Catalysed by pyruvate dehydrogenase E1 component: A79E_4180; acetolactate synthase I/II/III large subunit: A79E_0033, A79E_1011, A79E_2191, A79E_4219, A79E_4922; acetolactate synthase I/III small subunit: A79E_0034, A79E_4218; acetolactate synthase II small subunit: A79E_4921.
(2) 2-(alpha-Hydroxyethyl)thiamine diphosphate + Enzyme N6-(lipoyl)lysine <=> [Dihydrolipoyllysine-residue acetyltransferase] S-acetyldihydrolipoyllysine + Thiamin diphosphate (R03270, EC 1.2.4.1). Catalysed by pyruvate dehydrogenase E1 component: A79E_4180.
(3) [Dihydrolipoyllysine-residue acetyltransferase] S-acetyldihydrolipoyllysine => Acetyl-CoA + Enzyme N6-(dihydrolipoyl)lysine. Acetyl-CoA + Enzyme N6-(dihydrolipoyl)lysine <=> CoA + [Dihydrolipoyllysine-residue acetyltransferase] S-acetyldihydrolipoyllysine (R02569, EC 2.3.1.12). Catalysed by pyruvate dehydrogenase E2 component (dihydrolipoyllysine-residue acetyltransferase): A79E_4020, A79E_4179.
  Alternative to steps 1-3: Pyruvate => Acetyl-CoA. Pyruvate + CoA + NAD+ <=> Acetyl-CoA + CO2 + NADH + H+ (R00209, EC 1.2.1.104). Catalysed by pyruvate dehydrogenase E1 component: A79E_4180; dihydrolipoyl dehydrogenase: A79E_4021, A79E_4178; pyruvate dehydrogenase E2 component (dihydrolipoyllysine-residue acetyltransferase): A79E_4020, A79E_4179. Alternatively: 2 Reduced ferredoxin + Acetyl-CoA + CO2 + 2 H+ <=> 2 Oxidized ferredoxin + Pyruvate + CoA (R01196, EC 1.2.7.1). Catalysed by pyruvate-ferredoxin/flavodoxin oxidoreductase: A79E_2785. Alternatively: Pyruvate + CoA + Oxidized flavodoxin <=> Acetyl-CoA + CO2 + Reduced flavodoxin (R10866, EC 1.2.8.1). Catalysed by pyruvate-ferredoxin/flavodoxin oxidoreductase: A79E_2785.
(4) Enzyme N6-(dihydrolipoyl)lysine => Enzyme N6-(lipoyl)lysine. Enzyme N6-(dihydrolipoyl)lysine + NAD+ <=> Enzyme N6-(lipoyl)lysine + NADH + H+ (R07618, EC 1.8.1.4). Catalysed by dihydrolipoyl dehydrogenase: A79E_4021, A79E_4178.

## Ectoine biosynthesis, aspartate => ectoine (module M00033, partly present)
(1) L-Aspartate => 4-Phospho-L-aspartate. ATP + L-Aspartate <=> ADP + 4-Phospho-L-aspartate (R00480, EC 2.7.2.4). Catalysed by aspartate kinase: A79E_4780.
(2) 4-Phospho-L-aspartate => L-Aspartate 4-semialdehyde. L-Aspartate 4-semialdehyde + Orthophosphate + NADP+ <=> 4-Phospho-L-aspartate + NADPH + H+ (R02291, EC 1.2.1.11). Catalysed by aspartate-semialdehyde dehydrogenase: A79E_0315, A79E_2461.
(3) L-Aspartate 4-semialdehyde => L-2,4-Diaminobutanoate. L-Glutamate + L-Aspartate 4-semialdehyde <=> 2-Oxoglutarate + L-2,4-Diaminobutanoate (R06977, EC 2.6.1.76). Catalysed by diaminobutyrate-2-oxoglutarate transaminase: A79E_2434.
(4) L-2,4-Diaminobutanoate => N(gamma)-Acetyldiaminobutyrate. Reaction R06978. No gene is listed for this step.
(5) N(gamma)-Acetyldiaminobutyrate => Ectoine. Reaction R06979. No gene is listed for this step.

## Isoleucine biosynthesis, pyruvate => 2-oxobutanoate (module M00535, partly present)
(1) Pyruvate => (R)-2-Methylmalate. Reaction R07399. No gene is listed for this step.
(2) (R)-2-Methylmalate => 2-Methylmaleate. (R)-2-Methylmalate <=> 2-Methylmaleate + H2O (R03896, EC 4.2.1.35). Catalysed by 3-isopropylmalate/(R)-2-methylmalate dehydratase large subunit: A79E_4223; 3-isopropylmalate/(R)-2-methylmalate dehydratase small subunit: A79E_4224.
(3) 2-Methylmaleate => D-erythro-3-Methylmalate. 2-Methylmaleate + H2O <=> D-erythro-3-Methylmalate (R03898, EC 4.2.1.35). Catalysed by 3-isopropylmalate/(R)-2-methylmalate dehydratase large subunit: A79E_4223; 3-isopropylmalate/(R)-2-methylmalate dehydratase small subunit: A79E_4224.
(4) D-erythro-3-Methylmalate => 2-Oxobutanoate. 2-Oxobutanoate + CO2 + NADH + H+ <=> D-erythro-3-Methylmalate + NAD+ (R00994, EC 1.1.1.85). Catalysed by 3-isopropylmalate dehydrogenase: A79E_4222.

## Further reactions
  2-Oxoglutarate <=> L-Glutamate. L-Alanine + 2-Oxoglutarate <=> Pyruvate + L-Glutamate (R00258, EC 2.6.1.2). Catalysed by alanine-synthesizing transaminase: A79E_1421.
  Links 2-Oxoglutarate + L-Phenylalanine and L-Glutamate + Phenylpyruvate. L-Phenylalanine + 2-Oxoglutarate <=> Phenylpyruvate + L-Glutamate (R00694, EC 2.6.1.1). Catalysed by aspartate aminotransferase: A79E_3282.
  Links 2-Oxoglutarate + L-Tyrosine and L-Glutamate + 3-(4-Hydroxyphenyl)pyruvate. L-Tyrosine + 2-Oxoglutarate <=> 3-(4-Hydroxyphenyl)pyruvate + L-Glutamate (R00734, EC 2.6.1.1). Catalysed by aspartate aminotransferase: A79E_3282.
  2-Oxoglutarate => Succinyl-CoA. 2-Oxoglutarate + CoA + NAD+ <=> Succinyl-CoA + CO2 + NADH + H+ (R08549, EC 1.2.1.105). Catalysed by 2-oxoglutarate dehydrogenase E1 component: A79E_3503; dihydrolipoyl dehydrogenase: A79E_4021, A79E_4178; 2-oxoglutarate dehydrogenase E2 component (dihydrolipoamide succinyltransferase): A79E_3502.
  2-Oxoadipate => Glutaryl-CoA. 2-Oxoadipate + CoA + NAD+ <=> Glutaryl-CoA + CO2 + NADH + H+ (R01933, EC 1.2.1.-). Catalysed by dihydrolipoyl dehydrogenase: A79E_4021, A79E_4178; 2-oxoglutarate dehydrogenase E2 component (dihydrolipoamide succinyltransferase): A79E_3502.
  2-Oxoadipate <=> L-2-Aminoadipate. L-2-Aminoadipate + 2-Oxoglutarate <=> 2-Oxoadipate + L-Glutamate (R01939, EC 2.6.1.39). Catalysed by 2-aminoadipate transaminase: A79E_0707.
  (S)-2-Acetolactate => (R)-Acetoin. (S)-2-Acetolactate <=> (R)-Acetoin + CO2 (R02948, EC 4.1.1.5). Catalysed by acetolactate decarboxylase: A79E_2192.
  3-Methyl-2-oxobutanoic acid => 2-Methylpropanoyl-CoA. 3-Methyl-2-oxobutanoic acid + CoA + NAD+ <=> 2-Methylpropanoyl-CoA + CO2 + NADH + H+ (R01210, EC 1.2.1.25). Catalysed by dihydrolipoyl dehydrogenase: A79E_4021, A79E_4178.
  2-Oxobutanoate <=> (S)-2-Aminobutanoate. (S)-2-Aminobutanoate + 2-Oxoglutarate <=> 2-Oxobutanoate + L-Glutamate (R10991, EC 2.6.1.42). Catalysed by branched-chain amino acid aminotransferase: A79E_4920.
  (S)-3-Methyl-2-oxopentanoic acid => (S)-2-Methylbutanoyl-CoA. (S)-3-Methyl-2-oxopentanoic acid + CoA + NAD+ <=> (S)-2-Methylbutanoyl-CoA + CO2 + NADH + H+ (R03171, EC 1.2.1.25). Catalysed by dihydrolipoyl dehydrogenase: A79E_4021, A79E_4178.
  Oxaloacetate <=> L-Aspartate. L-Aspartate + 2-Oxoglutarate <=> Oxaloacetate + L-Glutamate (R00355, EC 2.6.1.1). Catalysed by aspartate aminotransferase: A79E_3282.
  alpha-Isopropylmalate => (2R,3S)-3-Isopropylmalate. (2R,3S)-3-Isopropylmalate <=> alpha-Isopropylmalate (R10170, EC 4.2.1.33). Catalysed by 3-isopropylmalate/(R)-2-methylmalate dehydratase large subunit: A79E_4223; 3-isopropylmalate/(R)-2-methylmalate dehydratase small subunit: A79E_4224.
  (2R,3S)-3-Isopropylmalate => 4-Methyl-2-oxopentanoate. (2R,3S)-3-Isopropylmalate + NAD+ <=> 4-Methyl-2-oxopentanoate + CO2 + NADH + H+ (R10052, EC 1.1.1.85). Catalysed by 3-isopropylmalate dehydrogenase: A79E_4222.
  4-Methyl-2-oxopentanoate <=> L-Leucine. L-Leucine + 2-Oxoglutarate <=> 4-Methyl-2-oxopentanoate + L-Glutamate (R01090, EC 2.6.1.42). Catalysed by branched-chain amino acid aminotransferase: A79E_4920.
  4-Methyl-2-oxopentanoate => 3-Methylbutanoyl-CoA. 4-Methyl-2-oxopentanoate + CoA + NAD+ <=> 3-Methylbutanoyl-CoA + CO2 + NADH + H+ (R01651, EC 1.2.1.25). Catalysed by dihydrolipoyl dehydrogenase: A79E_4021, A79E_4178.
  L-Alanine <=> Pyruvate. L-Alanine + Glyoxylate <=> Pyruvate + Glycine (R00369, EC 2.6.1.-). Catalysed by 2-aminoadipate transaminase: A79E_0707.
  2-(2'-Methylthio)ethylmalic acid <=> 3-(2'-Methylthio)ethylmalic acid (R08620, EC 4.2.1.170). Catalysed by 3-isopropylmalate/(R)-2-methylmalate dehydratase large subunit: A79E_4223.
  Links 2-Oxo-5-methylthiopentanoic acid and Homomethionine. 2-Oxo-5-methylthiopentanoic acid + L-Amino acid <=> Homomethionine + 2-Oxo acid (R08622, EC 2.6.1.-). Catalysed by branched-chain amino acid aminotransferase: A79E_4920.
  2-(3'-Methylthio)propylmalic acid <=> 3-(3'-Methylthio)propylmalic acid (R08624, EC 4.2.1.170). Catalysed by 3-isopropylmalate/(R)-2-methylmalate dehydratase large subunit: A79E_4223.
  Links 2-Oxo-6-methylthiohexanoic acid and Dihomomethionine. 2-Oxo-6-methylthiohexanoic acid + L-Amino acid <=> Dihomomethionine + 2-Oxo acid (R08626, EC 2.6.1.-). Catalysed by branched-chain amino acid aminotransferase: A79E_4920.
  2-(4'-Methylthio)butylmalic acid <=> 3-(4'-Methylthio)butylmalic acid (R08628, EC 4.2.1.170). Catalysed by 3-isopropylmalate/(R)-2-methylmalate dehydratase large subunit: A79E_4223.
  2-(5'-Methylthio)pentylmalic acid <=> 3-(5'-Methylthio)pentylmalic acid (R08634, EC 4.2.1.170). Catalysed by 3-isopropylmalate/(R)-2-methylmalate dehydratase large subunit: A79E_4223.
  2-(6'-Methylthio)hexylmalic acid <=> 3-(6'-Methylthio)hexylmalic acid (R08641, EC 4.2.1.170). Catalysed by 3-isopropylmalate/(R)-2-methylmalate dehydratase large subunit: A79E_4223.
  2-(7'-Methylthio)heptylmalic acid <=> 3-(7'-Methylthio)heptylmalic acid (R08645, EC 4.2.1.170). Catalysed by 3-isopropylmalate/(R)-2-methylmalate dehydratase large subunit: A79E_4223.

## Modules complete in this genome
  Valine/isoleucine biosynthesis, pyruvate => valine / 2-oxobutanoate => isoleucine (M00019)
  Ornithine biosynthesis, glutamate => ornithine (M00028)
  Citrate cycle, first carbon oxidation, oxaloacetate => 2-oxoglutarate (M00010)
  Citrate cycle, second carbon oxidation, 2-oxoglutarate => oxaloacetate (M00011)
  Leucine biosynthesis, 2-oxoisovalerate => 2-oxoisocaproate (M00432)
  Pyruvate oxidation, pyruvate => acetyl-CoA (M00307)
